Path2Models BMID000000141304: Glycine, serine and threonine metabolism
Organism: Escherichia coli (strain K12 / DH10B)
34 reactions and 36 genes.
The model assigns no subsystems; reactions are grouped by the KEGG pathway of their KEGG reaction, so a group may be only a fragment of its pathway. Arrows are two-way because the pipeline did not curate directions.

- ATP + L-aspartate(1-) ⇌ 4-phosphonato-L-aspartic acid(2-) + ADP in the intracellular. ATP:L-aspartate 4-phosphotransferase (EC 2.7.2.4), encoded by ECDH10B_0002 or ECDH10B_4129 or ECDH10B_4213.
- H(+) + 4-phosphonato-L-aspartic acid(2-) + NADPH ⇌ L-aspartate 4-semialdehyde + NADP(+) + phosphate in the intracellular. L-Aspartate-4-semialdehyde:NADP+ oxidoreductase (phosphorylating) (EC 1.2.1.11), encoded by ECDH10B_3607.
- H(+) + NADH(2-) + L-aspartate 4-semialdehyde ⇌ L-homoserine zwitterion + NAD(+) in the intracellular. L-Homoserine:NAD+ oxidoreductase (EC 1.1.1.3), encoded by ECDH10B_0002 or ECDH10B_4129.
- H(+) + O-phosphonato-L-homoserine(2-) + ADP ⇌ ATP + L-homoserine zwitterion in the intracellular. ATP:L-homoserine O-phosphotransferase (EC 2.7.1.39), encoded by ECDH10B_0003.
- H(+) + L-aspartate 4-semialdehyde + NADPH ⇌ L-homoserine zwitterion + NADP(+) in the intracellular. L-homoserine:NADP+ oxidoreductase (EC 1.1.1.3), encoded by ECDH10B_0002 or ECDH10B_4129.
- H2O + betaine aldehyde + NADP(+) ⇌ 2 H(+) + betaine + NADPH in the intracellular. p-Cumic alcohol:NADP+ oxidoreductase (EC 1.2.1.8), encoded by ECDH10B_0299.
- H2O + betaine aldehyde + NAD(+) ⇌ 2 H(+) + NADH(2-) + betaine in the intracellular. p-cumic alcohol:NAD+ oxidoreductase (EC 1.2.1.3, 1.2.1.8), encoded by ECDH10B_0299.
- homocysteine zwitterion + betaine ⇌ N,N-dimethylglycine zwitterion + L-methionine zwitterion in the intracellular. Trimethylaminoacetate:L-homosysteine S-methyltransferase (EC 2.1.1.5), encoded by ECDH10B_0247 or ECDH10B_4020 or ECDH10B_4208.
- H(+) + NADH(2-) + 3-phospho-hydroxypyruvate ⇌ 3-phospho-D-glycerate + NAD(+) in the intracellular. 3-Phospho-D-glycerate:NAD+ 2-oxidoreductase (EC 1.1.1.95), encoded by ECDH10B_3088.
- 3-phospho-D-glycerate ⇌ 2-phospho-D-glycerate in the intracellular. 2-Phospho-D-glycerate 2,3-phosphomutase (EC 5.4.2.1, 5.4.2.4), encoded by ECDH10B_0822 or ECDH10B_3794 or ECDH10B_4553.
- H(+) + 3-phospho-D-glycerate + ADP ⇌ D-glycerate + ATP in the intracellular. ATP:(R)-glycerate 3-phosphotransferase (EC 2.7.1.31), encoded by ECDH10B_0470 or ECDH10B_3297.
- H(+) + NADH(2-) + 3-hydroxypyruvate ⇌ D-glycerate + NAD(+) in the intracellular. D-Glycerate:NAD+ 2-oxidoreductase (EC 1.1.1.26, 1.1.1.29, 1.1.1.79, 1.1.1.81), encoded by ECDH10B_1105.
- H(+) + 3-hydroxypyruvate + NADPH ⇌ D-glycerate + NADP(+) in the intracellular. D-Glycerate:NADP+ 2-oxidoreductase (EC 1.1.1.79, 1.1.1.81, 1.1.1.92), encoded by ECDH10B_1105.
- H(+) + betaine aldehyde + NADPH ⇌ NADP(+) + choline in the intracellular. R08558 (EC 1.1.1.-, 1.1.1.1), encoded by ECDH10B_0298.
- choline + an oxidized electron acceptor ⇌ AH2 + betaine aldehyde in the intracellular. choline:acceptor 1-oxidoreductase (EC 1.1.99.1), encoded by ECDH10B_0298.
- H(+) + NADH(2-) + betaine aldehyde ⇌ NAD(+) + choline in the intracellular. R08557 (EC 1.1.1.-, 1.1.1.1, 1.1.99.1), encoded by ECDH10B_0298.
- 2 H(+) + NADH(2-) + L-2-amino-3-oxobutanoate ⇌ L-threonine zwitterion + NAD(+) in the intracellular. L-threonine:NAD+ oxidoreductase (EC 1.1.1.103), encoded by ECDH10B_3798.
- H(+) + NADH(2-) + lipoylprotein ⇌ dihydrolipoylprotein + NAD(+) in the intracellular. dihydrolipoylprotein:NAD+ oxidoreductase (EC 1.8.1.4), encoded by ECDH10B_0096.
- NH4(+) + dihydrolipoylprotein + (6R)-5,10-methylenetetrahydrofolate ⇌ (6S)-5,6,7,8-tetrahydrofolate + S(8)-aminomethyldihydrolipoylprotein in the intracellular. S-aminomethyldihydrolipoylprotein:(6S)-tetrahydrofolate aminomethyltransferase (ammonia-forming) (EC 2.1.2.10), encoded by ECDH10B_2718.
- CO(2) + S(8)-aminomethyldihydrolipoylprotein ⇌ glycine + lipoylprotein in the intracellular. glycine:lipoylprotein oxidoreductase (decarboxylating and acceptor-aminomethylating) (EC 1.4.4.2), encoded by ECDH10B_3077.
- glycine + acetaldehyde ⇌ L-allothreonine zwitterion in the intracellular. L-Allothreonine acetaldehyde-lyase (EC 4.1.2.48, 4.1.2.49, 4.1.2.5), encoded by ECDH10B_0940.
- (6R)-5,10-methylenetetrahydrofolate + H2O + glycine ⇌ L-serine + (6S)-5,6,7,8-tetrahydrofolate in the intracellular. 5,10-Methylenetetrahydrofolate:glycine hydroxymethyltransferase (EC 2.1.2.1), encoded by ECDH10B_2718.
- H2O + O-phospho-L-serine ⇌ L-serine + phosphate in the intracellular. O-phospho-L-serine phosphohydrolase (EC 3.1.3.2, 3.1.3.26, 3.1.3.3, 3.1.3.8), encoded by ECDH10B_4546.
- NH4(+) + pyruvate ⇌ L-serine in the intracellular. L-serine ammonia-lyase (EC 4.2.1.13, 4.3.1.15, 4.3.1.17, 4.3.1.19), encoded by ECDH10B_1952 or ECDH10B_2966 or ECDH10B_3286 or ECDH10B_3291 or ECDH10B_3961.
- H(+) + CMP + 3-sn-phosphatidyl-L-serine ⇌ a CDP-diacylglycerol + L-serine in the intracellular. CDP-diacylglycerol:L-serine 3-phosphatidyltransferase (EC 2.7.8.8), encoded by ECDH10B_2753.
- H2O + D-glyceraldehyde 3-phosphate + L-tryptophan zwitterion ⇌ L-serine + (1S,2R)-1-C-(indol-3-yl)glycerol 3-phosphate(2-) in the intracellular. L-serine hydro-lyase [adding 1-C-(indol-3-yl)glycerol 3-phosphate; L-tryptophan and glyceraldehyde-3-phosphate-forming] (EC 4.2.1.20), encoded by ECDH10B_1375 or ECDH10B_1376.
- L-serine + glyoxylate ⇌ glycine + 3-hydroxypyruvate in the intracellular. L-Serine:glyoxylate aminotransferase (EC 2.6.1.45), encoded by ECDH10B_2718.
- glycine + acetaldehyde ⇌ L-threonine zwitterion in the intracellular. L-threonine acetaldehyde-lyase (glycine-forming) (EC 4.1.2.48, 4.1.2.5), encoded by ECDH10B_0940.
- NH4(+) + 2-oxobutanoate ⇌ L-threonine zwitterion in the intracellular. L-threonine ammonia-lyase (2-oxobutanoate-forming) (EC 4.3.1.19), encoded by ECDH10B_3291 or ECDH10B_3961.
- O-phosphonato-L-homoserine(2-) + H2O ⇌ L-threonine zwitterion + phosphate in the intracellular. O-phospho-L-homoserine phosphate-lyase (adding water;L-threonine-forming) (EC 4.2.3.1, 4.2.99.2), encoded by ECDH10B_0004.
- H(+) + CoA + L-2-amino-3-oxobutanoate ⇌ acetyl-CoA(4-) + glycine in the intracellular. Acetyl-CoA:glycine C-acetyltransferase (EC 2.3.1.29, 2.3.1.37), encoded by ECDH10B_3799.
- 2-oxoglutarate + O-phospho-L-serine ⇌ 3-phospho-hydroxypyruvate + L-glutamate in the intracellular. 3-Phosphoserine:2-oxoglutarate aminotransferase (EC 2.6.1.52), encoded by ECDH10B_0977.
- NH4(+) + pyruvate ⇌ D-serine zwitterion in the intracellular. D-serine ammonia-lyase (EC 4.3.1.18), encoded by ECDH10B_2531.
- NH4(+) + hydrogen peroxide + methylglyoxal ⇌ ammonioacetone + H2O + dioxygen in the intracellular. aminoacetone:oxygen oxidoreductase(deaminating) (EC 1.4.3.21, 1.4.3.4), encoded by ECDH10B_1511.

Genes: ECDH10B_0822, ECDH10B_3794, ECDH10B_4553, ECDH10B_0298, ECDH10B_0299, ECDH10B_0470, ECDH10B_3297, ECDH10B_3088, ECDH10B_0940, ECDH10B_0002, ECDH10B_4129, ECDH10B_4213, ECDH10B_0977, ECDH10B_4546, ECDH10B_2718, ECDH10B_3291, ECDH10B_3961, ECDH10B_0004, ECDH10B_3798, ECDH10B_3799, ECDH10B_3607, ECDH10B_1952, ECDH10B_2966, ECDH10B_3286, ECDH10B_0003, ECDH10B_3077, ECDH10B_2531, ECDH10B_1105, ECDH10B_1511, ECDH10B_0096, ECDH10B_2753, ECDH10B_1375, ECDH10B_1376, ECDH10B_0247, ECDH10B_4020, ECDH10B_4208